Glycine, serine and threonine metabolism in Lactiplantibacillus plantarum
Subsystem of Lactobacillus plantarum strain Nizo2262 (Tjmoutinho/Lactobacillus), a genome-scale metabolic model of Lactiplantibacillus plantarum. It holds 21 reactions and 28 genes.
The model file names no subsystems; reactions are grouped by the subsystem or pathway that their identifiers have in BiGG, VMH, KEGG or MetaCyc, so a group may be only a fragment of its pathway.

1. ATP:L-aspartate 4-phosphotransferase, EC 2.7.2.4
   ATP + L-Aspartate <-> ADP + 4-Phospho-L-aspartate  (cytosol)
   Genes: (1590_._236_._peg_._1520 or 1590_._236_._peg_._2165) or 1590_._236_._peg_._21

2. L-Aspartate-4-semialdehyde:NADP+ oxidoreductase (phosphorylating), EC 1.2.1.11
   NADPH + H+ + 4-Phospho-L-aspartate -> NADP + Phosphate + L-Aspartate4-semialdehyde  (cytosol)
   Genes: 1590_._236_._peg_._1743 or 1590_._236_._peg_._1743

3. L-Homoserine:NAD+ oxidoreductase, EC 1.1.1.3
   NAD + L-Homoserine <-> NADH + H+ + L-Aspartate4-semialdehyde  (cytosol)
   Genes: (1590_._236_._peg_._1714 or 1590_._236_._peg_._547) or (1590_._236_._peg_._1714 or 1590_._236_._peg_._547)

4. L-Homoserine:NADP+ oxidoreductase, EC 1.1.1.3
   NADP + L-Homoserine <-> NADPH + H+ + L-Aspartate4-semialdehyde  (cytosol)
   Genes: (1590_._236_._peg_._1714 or 1590_._236_._peg_._547) or (1590_._236_._peg_._1714 or 1590_._236_._peg_._547)

5. ATP:(R)-glycerate 3-phosphotransferase, EC 2.7.1.31
   ATP + Glycerate <-> ADP + H+ + 3-Phosphoglycerate  (cytosol)
   Genes: 1590_._236_._peg_._3009

6. 3-Phospho-D-glycerate:NAD+ 2-oxidoreductase, EC 1.1.1.95
   NAD + 3-Phosphoglycerate <-> NADH + H+ + 3-Phosphonooxypyruvate  (cytosol)
   Genes: 1590_._236_._peg_._1919 or 1590_._236_._peg_._298

7. 3-Phosphoserine:2-oxoglutarate aminotransferase, EC 2.6.1.52
   2-Oxoglutarate + phosphoserine <-> L-Glutamate + 3-Phosphonooxypyruvate  (cytosol)
   Genes: 1590_._236_._peg_._297

8. D-Glycerate:NADP+ 2-oxidoreductase, EC 1.1.1.79, 1.1.1.81
   NADP + Glycerate <-> NADPH + H+ + Hydroxypyruvate  (cytosol)
   Genes: 1590_._236_._peg_._1995 or 1590_._236_._peg_._1995

9. D-Glycerate:NAD+ 2-oxidoreductase, EC 1.1.1.26, 1.1.1.29, 1.1.1.81
   NAD + Glycerate <-> NADH + H+ + Hydroxypyruvate  (cytosol)
   Genes: 1590_._236_._peg_._1995 or 1590_._236_._peg_._1995 or 1590_._236_._peg_._1995

10. ATP:L-homoserine O-phosphotransferase, EC 2.7.1.39
   ATP + L-Homoserine <-> ADP + H+ + O-Phospho-L-homoserine  (cytosol)
   Genes: 1590_._236_._peg_._548

11. O-phospho-L-homoserine phosphate-lyase (adding water;L-threonine-forming), EC 4.2.3.1, 4.2.99.2
   H2O + O-Phospho-L-homoserine -> Phosphate + L-Threonine  (cytosol)
   Genes: 1590_._236_._peg_._1892

12. L-Arginine:glycine amidinotransferase, EC 2.1.4.1
   Glycine + L-Arginine <-> Ornithine + Glycocyamine  (cytosol)
   Genes: 1590_._236_._peg_._2610

13. rxn12191, EC 1.1.1.-, 1.1.1.1
   NADP + Choline <-> NADPH + H+ + Betaine aldehyde  (cytosol)
   Genes: 1590_._236_._peg_._1317 or 1590_._236_._peg_._184 or 1590_._236_._peg_._2362 or 1590_._236_._peg_._2525 or 1590_._236_._peg_._491

14. choline dehydrogenase, EC 1.1.1.1
   NAD + Choline <-> NADH + H+ + Betaine aldehyde  (cytosol)
   Genes: 1590_._236_._peg_._1317 or 1590_._236_._peg_._184 or 1590_._236_._peg_._2362 or 1590_._236_._peg_._2525 or 1590_._236_._peg_._491

15. L-cystathionine cysteine-lyase (deaminating; 2-oxobutanoate-forming), EC 4.4.1.1
   H2O + Cystathionine -> NH3 + L-Cysteine + 2-Oxobutyrate  (cytosol)
   Genes: 1590_._236_._peg_._251

16. L-serine hydro-lyase (adding hydrogen sulfide, L-cysteine-forming), EC 4.2.1.22
   L-Serine + H+ + H2S <-> H2O + L-Cysteine  (cytosol)
   Genes: 1590_._236_._peg_._250

17. D-serine ammonia-lyase, EC 4.3.1.18
   D-Serine -> NH3 + Pyruvate  (cytosol)
   Genes: 1590_._236_._peg_._1907

18. L-serine ammonia-lyase, EC 4.2.1.13, 4.3.1.17, 4.3.1.19
   L-Serine -> NH3 + Pyruvate  (cytosol)
   Genes: 1590_._236_._peg_._43 and 1590_._236_._peg_._44

19. 5,10-Methylenetetrahydrofolate:glycine hydroxymethyltransferase, EC 2.1.2.1
   H2O + Glycine + 5-10-Methylenetetrahydrofolate <-> L-Serine + Tetrahydrofolate  (cytosol)
   Genes: 1590_._236_._peg_._1583

20. L-serine hydro-lyase [adding 1-C-(indol-3-yl)glycerol 3-phosphate; L-tryptophan and glyceraldehyde-3-phosphate-forming], EC 4.2.1.20
   L-Serine + Indoleglycerol phosphate -> H2O + L-Tryptophan + Glyceraldehyde3-phosphate  (cytosol)
   Genes: 1590_._236_._peg_._1324 and 1590_._236_._peg_._1325

21. S-aminomethyldihydrolipoylprotein:(6S)-tetrahydrofolate aminomethyltransferase (ammonia-forming), EC 2.1.2.10
   Tetrahydrofolate + S-Aminomethyldihydrolipoylprotein -> NH3 + 5-10-Methylenetetrahydrofolate + Dihydrolipolprotein  (cytosol)
   Genes: 1590_._236_._peg_._1858

Genes: 1590_._236_._peg_._43, 1590_._236_._peg_._44, 1590_._236_._peg_._1520, 1590_._236_._peg_._2165, 1590_._236_._peg_._21, 1590_._236_._peg_._3009, 1590_._236_._peg_._1583, 1590_._236_._peg_._1714, 1590_._236_._peg_._547, 1590_._236_._peg_._1743, 1590_._236_._peg_._1995, 1590_._236_._peg_._548, 1590_._236_._peg_._2610, 1590_._236_._peg_._1317, 1590_._236_._peg_._184, 1590_._236_._peg_._2362, 1590_._236_._peg_._2525, 1590_._236_._peg_._491, 1590_._236_._peg_._1892, 1590_._236_._peg_._250, 1590_._236_._peg_._1919, 1590_._236_._peg_._298, 1590_._236_._peg_._1858, 1590_._236_._peg_._251, 1590_._236_._peg_._1907, 1590_._236_._peg_._1324, 1590_._236_._peg_._1325, 1590_._236_._peg_._297